Tryptophan metabolism in Lactobacillus sp. HMSC072E07
Subsystem of Lactobacillus sp. HMSC072E07 (Tjmoutinho/Lactobacillus), a genome-scale metabolic model of Lactobacillus sp. HMSC072E07. It holds 4 reactions and 3 genes.
The model file names no subsystems; reactions are grouped by the subsystem or pathway that their identifiers have in BiGG, VMH, KEGG or MetaCyc, so a group may be only a fragment of its pathway.

- H2O + NADP + 5-(2'-Formylethyl)-4,6-dihydroxypicolinate ⇌ NADPH + 2 H+ + 5-(2'-Carboxyethyl)-4,6-dihydroxypicolinate in the cytosol. rxn03366 (EC 1.2.1.-), encoded by 1715100_._3_._peg_._9.
- H2O + NAD + 5-(2'-Formylethyl)-4,6-dihydroxypicolinate ⇌ NADH + 2 H+ + 5-(2'-Carboxyethyl)-4,6-dihydroxypicolinate in the cytosol. rxn03365 (EC 1.2.1.-), encoded by 1715100_._3_._peg_._9.
- NAD + CoA + H+ + 2-Oxoadipate ⇌ NADH + CO2 + Glutaryl-CoA in the cytosol. 2-oxoadipate dehydrogenase complex (EC 1.2.4.2, 1.8.1.4, 2.3.1.61), encoded by 1715100_._3_._peg_._1798.
- H2O + Indole-3-acetamide → NH3 + Indoleacetate in the cytosol. Indole-3-acetamide amidohydrolase (EC 3.5.1.4), encoded by 1715100_._3_._peg_._1684.